Reactions with no subsystem in Petroclostridium xylanilyticum (part 2 of 2)
Subsystem of 1792311.0 (lanl/friendlyNets), a genome-scale metabolic model of Petroclostridium xylanilyticum. It holds 186 reactions and 203 genes.

97. RNA transcription
   -> RNA transcription  (cytosol)
   Genes: (WP_094549368.1 or WP_094549366.1) and WP_094550027.1 and WP_094546582.1 and WP_094546856.1 and WP_094549549.1 and WP_094548784.1 and (WP_094549368.1 or WP_094549366.1) and WP_094547352.1 and (WP_094548367.1 or WP_094549551.1)

98. murein D,D-carboxypeptidase (murein5p4p) (periplasm), EC 3.4.16.4
   two linked disacharide pentapeptide and tetrapeptide murein units (uncrosslinked, middle of chain) + H2O <-> D-Alanine + two linked disacharide tetrapeptide murein units (uncrosslinked, middle of chain)  (cytosol)
   Genes: WP_094546635.1 or WP_242965037.1 or WP_198543777.1 or WP_094547889.1

99. murein D,D-carboxypeptidase (murein5px4p) (periplasm), EC 3.4.16.4
   two disacharide linked murein units, pentapeptide crosslinked tetrapeptide (A2pm->D-ala) (middle of chain) + H2O <-> D-Alanine + two disacharide linked murein units, tetrapeptide corsslinked tetrapeptide (A2pm->D-ala) (middle of chain)  (cytosol)
   Genes: WP_094546635.1 or WP_242965037.1 or WP_198543777.1 or WP_094547889.1

100. D-alanine-poly(phosphoribitol) ligase, EC 6.1.1.13
   45 ATP + 45 D-Alanine + Prenol-45n teichoic acid -> Prenol-45n teichoic acid-alanine substituted + 45 PPi + 45 AMP + 90 H+  (cytosol)

101. stearoyl-lipoteichoic acid synthesis (n=24), unlinked, D-alanine substituted
   24 ATP + 24 D-Alanine + Stearoyllipoteichoic acid (n=24), linked, unsubstituted -> 24 PPi + 24 AMP + 48 H+ + Stearoyllipoteichoic acid (n=24), linked, D-alanine substituted  (cytosol)

102. murein D,D-endopeptidase (murein4px4p) (periplasm)
   two disacharide linked murein units, tetrapeptide corsslinked tetrapeptide (A2pm->D-ala) (middle of chain) + H2O <-> two linked disacharide tetrapeptide murein units (uncrosslinked, middle of chain)  (cytosol)
   Genes: WP_094546635.1 or WP_242965037.1 or WP_198543777.1 or WP_094547889.1

103. 3-hydroxyacyl-[acyl-carrier-protein] dehydratase (n-C18:1), EC 4.2.1.61
   (R)-3-hydroxy-cis-vacc-11-enoyl-[acyl-carrier protein] <-> trans-3-cis-11-vacceoyl-[acyl-carrier protein] + H2O  (cytosol)
   Genes: WP_094549053.1

104. aminopeptidase, EC 3.4.13.18
   Ala-Leu + H2O -> L-Alanine + L-Leucine  (cytosol)
   Genes: WP_094548796.1 or WP_157910217.1

105. myristoyl-lipoteichoic acid synthesis (n=24), linked, glucose substituted, EC 2.4.1.52
   Myristoyllipoteichoic acid (n=24), linked, unsubstituted + 24 UDP-glucose <-> Myristoyllipoteichoic acid (n=24), linked, glucose substituted + 24 UDP  (cytosol)
   Genes: WP_094549493.1

106. FACOAL170(anteiso), EC 6.2.1.3
   fa12 + ATP + CoA -> fa12coa + PPi + AMP  (cytosol)
   Genes: WP_094548176.1 or WP_094551342.1 or WP_198543750.1

107. Protein biosynthesis
   -> Protein biosynthesis  (cytosol)
   Genes: (WP_094546157.1 and WP_094550536.1 and WP_094550938.1 and WP_094549131.1 and WP_094551866.1 and WP_094549372.1 and WP_094548833.1 and WP_094547486.1 and WP_094548804.1 and WP_094548808.1 and WP_094547374.1 and WP_094547057.1 and WP_094548813.1 and WP_094547456.1 and WP_094546254.1 and WP_094548790.1 and WP_094549462.1 and WP_094546159.1 and WP_094548825.1 and WP_094546522.1 and WP_094547458.1 and WP_094548831.1 and WP_094548841.1 and WP_094546331.1 and WP_094549464.1 and WP_094548839.1 and WP_094547769.1 and WP_094546181.1 and WP_094549598.1 and WP_094548819.1 and WP_094546677.1 and WP_094550029.1 and WP_094549121.1 and WP_094549098.1 and WP_242965140.1 and WP_094546329.1 and WP_094548815.1 and WP_094552190.1 and WP_094548802.1 and WP_198543728.1 and WP_094548837.1 and WP_094547891.1 and WP_094549381.1 and WP_094547061.1 and WP_094548827.1 and WP_094546477.1 and WP_094547735.1 and WP_094548821.1 and WP_094546595.1 and WP_094549374.1 and WP_094548809.1 and WP_094545936.1 and WP_094548811.1 and WP_094549134.1 and WP_094548792.1 and WP_094549360.1 and WP_094547093.1 and WP_094547337.1 and WP_094548806.1 and WP_094548782.1 and WP_094548786.1 and WP_094549100.1 and WP_094548747.1 and WP_094546495.1 and WP_094549362.1 and WP_094547095.1 and WP_094548788.1 and WP_094548829.1 and WP_094550003.1 and WP_094548823.1 and WP_094547490.1 and WP_198543823.1) or WP_094549370.1 or WP_094549364.1 or WP_094549117.1 or WP_094549376.1

108. polyphosphate kinase, EC 2.7.4.1
   ATP + Phosphate <-> ADP + PPi  (cytosol)
   Genes: WP_094548475.1

109. dTDP-6-deoxy-L-mannose:NADP+ 4-oxidoreductase, EC 1.1.1.133
   GDP-L-rhamnose + NADP <-> GDP-4-oxo-L-rhamnose + NADPH + H+  (cytosol)
   Genes: WP_094549327.1 or WP_094547984.1 or WP_094548313.1

110. N-Acetyl-D-glucosamine(anhydrous)N-Acetylmuramyl-tripeptide amidase
   N-Acetyl-D-glucosamine(anhydrous)N-Acetylmuramyl-tripeptide + H2O <-> L-alanine-D-glutamate-meso-2,6-diaminoheptanedioate + N-Acetyl-D-glucosamine(anhydrous)N-Acetylmuramic acid  (cytosol)
   Genes: WP_094547097.1 or WP_094550874.1 or WP_094548296.1 or WP_094550864.1 or WP_242965100.1

111. anhydrous-N-Acetylmuramyl-tripeptide amidase
   1,6-anhydrous-N-Acetylmuramyl-tripeptide + H2O <-> 1,6-anhydrous-N-Acetylmuramate + L-alanine-D-glutamate-meso-2,6-diaminoheptanedioate  (cytosol)
   Genes: WP_094547097.1 or WP_094550874.1 or WP_094548296.1 or WP_094550864.1 or WP_242965100.1

112. anhydrous-N-Acetylmuramyl-tetrapeptide amidase
   1,6-anhydrous-N-Acetylmuramyl-tetrapeptide + H2O <-> L-alanine-D-glutamate-meso-2,6-diaminoheptanedioate-D-alanine + 1,6-anhydrous-N-Acetylmuramate  (cytosol)
   Genes: WP_094547097.1 or WP_094550874.1 or WP_094548296.1 or WP_094550864.1 or WP_242965100.1

113. N-Acetyl-D-glucosamine(anhydrous)N-Acetylmuramyl-tetrapeptide amidase
   N-Acetyl-D-glucosamine(anhydrous)N-Acetylmuramyl-tetrapeptide + H2O <-> L-alanine-D-glutamate-meso-2,6-diaminoheptanedioate-D-alanine + N-Acetyl-D-glucosamine(anhydrous)N-Acetylmuramic acid  (cytosol)
   Genes: WP_094547097.1 or WP_094550874.1 or WP_094548296.1 or WP_094550864.1 or WP_242965100.1

114. isohexadecanoyl-Diacylglycerol kinase, EC 2.7.1.107
   1,2-Diisohexadecanoyl-sn-glycerol + ATP -> ADP + 1,2-diisohexadecanoyl-sn-glycerol 3-phosphate  (cytosol)
   Genes: WP_094546872.1

115. isohexadecanoyl-phosphatidate cytidylyltransferase, EC 2.7.7.41
   1,2-diisohexadecanoyl-sn-glycerol 3-phosphate + CTP -> CDP-1,2-diisohexadecanoylglycerol + PPi + H+  (cytosol)
   Genes: WP_094547364.1

116. diacylglycerol kinase (n-C18:0), EC 2.7.1.107
   1,2-Diacyl-sn-glycerol dioctadecanoyl + ATP -> ADP + 1,2-dioctadecanoyl-sn-glycerol 3-phosphate  (cytosol)
   Genes: WP_094546872.1

117. CDP-diacylglycerol synthetase (n-C18:0), EC 2.7.7.41
   1,2-dioctadecanoyl-sn-glycerol 3-phosphate + CTP -> CDP-1,2-dioctadecanoylglycerol + PPi + H+  (cytosol)
   Genes: WP_094547364.1

118. fatty-acid--CoA ligase (hexadecenoate), peroxisomal
   ATP + CoA + hexadecenoate -> Hexadecenoyl-CoA + PPi + AMP  (cytosol)
   Genes: WP_094548176.1 or WP_094551342.1 or WP_198543750.1

119. 1-Deoxy-D-xylulose kinase, EC 2.7.1.-
   1-Deoxy-D-xylulose + ATP -> ADP + H+ + 1-deoxy-D-xylulose5-phosphate  (cytosol)
   Genes: WP_094546053.1 or WP_094548618.1 or WP_094550605.1 or WP_094551912.1 or WP_094546142.1

120. Maltodextrin glucosidase (dextrin)
   Dextrin + 5 H2O -> 6 D-Glucose  (cytosol)
   Genes: WP_094551225.1

121. 1-octadec-7-enoyl-sn-glycerol 3-phosphate O-acyltransferase (n-C18:1), EC 2.3.1.51
   Octadecenoyl-ACP + 1-octadec-11-enoyl-sn-glycerol 3-phosphate + H+ -> ACP + 1,2-dioctadec-11-enoyl-sn-glycerol 3-phosphate  (cytosol)
   Genes: WP_094546664.1 or WP_242965237.1

122. 13-methyl-3-hydroxy-tetra-decanoyl-ACP hydro-lyase, EC 4.2.1.0
   13-methyl-3-hydroxy-tetra-decanoyl-ACP <-> 13-methyl-trans-tetra-dec-2-enoyl-ACP + H2O  (cytosol)
   Genes: WP_094549053.1

123. isoheptadecanoyl-Diacylglycerol kinase, EC 2.7.1.107
   1,2-Diisoheptadecanoyl-sn-glycerol + ATP <-> 1,2-diisoheptadecanoyl-sn-glycerol 3-phosphate + ADP  (cytosol)
   Genes: WP_094546872.1

124. isoheptadecanoyl-phosphatidate cytidylyltransferase, EC 2.7.7.41
   CTP + 1,2-diisoheptadecanoyl-sn-glycerol 3-phosphate -> PPi + H+ + CDP-1,2-diisoheptadecanoylglycerol  (cytosol)
   Genes: WP_094547364.1

125. 3-hydroxyacyl-[acyl-carrier-protein] dehydratase (n-C18:0), EC 4.2.1.61
   R-3-Hydroxyoctadecanoyl-acyl-carrierprotein- <-> trans-octadec-2-enoyl-[acyl-carrier protein] + H2O  (cytosol)
   Genes: WP_094549053.1

126. 3-Oxooctodecanoyl-ACP:malonyl-[acyl-carrier-protein] C-acyltransferase (decarboxylating), EC 2.3.1.0
   hexadecanoyl-acp + Malonyl-acyl-carrierprotein- -> CO2 + ACP + 3-Oxooctodecanoyl-ACP  (cytosol)
   Genes: WP_094548018.1 or WP_094546580.1

127. 3-Hydroxyoctodecanoyl-ACP:NADP+ oxidoreductase, EC 1.1.1.0
   3-Oxooctodecanoyl-ACP + NADPH + H+ <-> 3-Hydroxyoctodecanoyl-ACP + NADP  (cytosol)
   Genes: WP_094546576.1

128. trans-Octodec-2-enoyl-ACP hydro-lyase, EC 4.2.1.0
   3-Hydroxyoctodecanoyl-ACP <-> trans-Octodec-2-enoyl-ACP + H2O  (cytosol)
   Genes: WP_094549053.1

129. isopentadecanoyl-lipoteichoic acid synthesis (n=24), linked, N-acetylglucosamine substituted, EC 2.7.8.-
   Isopentadecanoyllipoteichoic acid (n=24), linked, unsubstituted + 24 UDP-N-acetylglucosamine <-> Isopentadecanoyllipoteichoic acid (n=24), linked, N-acetyl-D-glucosamine + 24 UDP  (cytosol)
   Genes: WP_094546458.1 or WP_094549096.1 or WP_242965093.1

130. L-Lactate dehydrogenase (menaquinone), EC 1.1.2.3
   L-Lactate + Menaquinone 8 -> Pyruvate + Menaquinol 8  (cytosol)
   Genes: WP_094546555.1

131. anteisopentadecanoyl-Diacylglycerol kinase, EC 2.7.1.107
   1,2-Dianteisopentadecanoyl-sn-glycerol + ATP <-> ADP + 1,2-dianteisopentadecanoyl-sn-glycerol 3-phosphate  (cytosol)
   Genes: WP_094546872.1

132. anteisopentadecanoyl-phosphatidate cytidylyltransferase, EC 2.7.7.41
   1,2-dianteisopentadecanoyl-sn-glycerol 3-phosphate + CTP -> PPi + H+ + CDP-1,2-dianteisopentadecanoylglycerol  (cytosol)
   Genes: WP_094547364.1

133. 9-methyl-3-hydroxy-decanoyl-ACP hydro-lyase, EC 4.2.1.0
   9-methyl-3-hydroxy-decanoyl-ACP <-> 9-methyl-trans-dec-2-enoyl-ACP + H2O  (cytosol)
   Genes: WP_094549053.1

134. FACOAL140(ISO), EC 6.2.1.3
   fa1 + ATP + CoA -> fa1coa + PPi + AMP  (cytosol)
   Genes: WP_094548176.1 or WP_094551342.1 or WP_198543750.1

135. isotetradecanoyl-lipoteichoic acid synthesis (n=24), linked, glucose substituted, EC 2.4.1.52
   Isotetradecanoyllipoteichoic acid (n=24), linked, unsubstituted + 24 UDP-glucose <-> Isotetradecanoyllipoteichoic acid (n=24), linked, glucose substituted + 24 UDP  (cytosol)
   Genes: WP_094549493.1

136. PPTT, EC 2.5.1.-, 2.5.1.33
   Isopentenyldiphosphate + pendp -> PPi + H+ + all-trans-Hexaprenyl diphosphate  (cytosol)
   Genes: WP_094550733.1

137. trans-hexaprenyltranstransferase, EC 2.5.1.-, 2.5.1.30
   Isopentenyldiphosphate + all-trans-Hexaprenyl diphosphate -> all-trans-Heptaprenyl diphosphate + PPi + H+  (cytosol)
   Genes: WP_094550733.1

138. rxn12008, EC 2.5.1.-
   Isopentenyldiphosphate + all-trans-Heptaprenyl diphosphate -> Farnesylfarnesylgeraniol + PPi + H+  (cytosol)

139. Glycerone phosphate phosphohydrolase (alkaline optimum), EC 3.1.3.1, 3.1.3.2
   H2O + Glycerone-phosphate -> Glycerone + Phosphate  (cytosol)
   Genes: WP_094548388.1

140. FACOAL170(ISO), EC 6.2.1.3
   fa11 + ATP + CoA -> fa11coa + PPi + AMP  (cytosol)
   Genes: WP_094548176.1 or WP_094551342.1 or WP_198543750.1

141. isohexadecanoyl-lipoteichoic acid synthesis (n=24), linked, glucose substituted, EC 2.4.1.52
   Isohexadecanoyllipoteichoic acid (n=24), linked, unsubstituted + 24 UDP-glucose <-> Isohexadecanoyllipoteichoic acid (n=24), linked, glucose substituted + 24 UDP  (cytosol)
   Genes: WP_094549493.1

142. FACOAL150(ISO), EC 6.2.1.3
   fa3 + ATP + CoA -> fa3coa + PPi + AMP  (cytosol)
   Genes: WP_094548176.1 or WP_094551342.1 or WP_198543750.1

143. 3-Hydroxy-2-methylpropanoate:NAD+ oxidoreductase, EC 1.1.1.31
   3-Hydroxyisobutyrate + NAD <-> 3-Oxo-2-methylpropanoate + NADH + H+  (cytosol)
   Genes: WP_094548003.1

144. isohexadecanoyl-lipoteichoic acid synthesis (n=24), linked, N-acetylglucosamine substituted, EC 2.7.8.-
   24 UDP-N-acetylglucosamine + Isohexadecanoyllipoteichoic acid (n=24), linked, unsubstituted <-> Isohexadecanoyllipoteichoic acid (n=24), linked, N-acetyl-D-glucosamine + 24 UDP  (cytosol)
   Genes: WP_094546458.1 or WP_094549096.1 or WP_242965093.1

145. murein D,D-endopeptidase (murein4px4px4p) (periplasm)
   three disacharide linked murein units (tetrapeptide crosslinked tetrapeptide (A2pm->D-ala) & tetrapeptide corsslinked tetrapeptide (A2pm->D-ala)) (middle of chain) + H2O <-> three disacharide linked murein units (tetrapeptide crosslinked tetrapeptide (A2pm->D-ala), one uncrosslinked tetrapaptide) (middle of chain)  (cytosol)
   Genes: WP_094546635.1 or WP_242965037.1 or WP_198543777.1 or WP_094547889.1

146. diacylglycerol kinase (n-C12:0), EC 2.7.1.107
   1,2-Diacyl-sn-glycerol didodecanoyl + ATP -> ADP + 1,2-didodecanoyl-sn-glycerol 3-phosphate  (cytosol)
   Genes: WP_094546872.1

147. CDP-diacylglycerol synthetase (n-C12:0), EC 2.7.7.41
   1,2-didodecanoyl-sn-glycerol 3-phosphate + CTP -> CDP-1,2-didodecanoylglycerol + PPi + H+  (cytosol)
   Genes: WP_094547364.1

148. Undecaprenyl-diphospho-N-acetylmuramoyl-(N-acetylglucosamine)-, EC 6.3.1.2
   ATP + NH3 + Undecaprenyl-diphospho-N-acetylmuramoyl--N-acetylglucosamine-L-ala-D-glu-meso-2-6-diaminopimeloyl-D-ala-D-ala -> Undecaprenyl-diphospho-N-acetylmuramoyl-(N-acetylglucosamine)-L-alanyl-D-glutaminyl-meso-2,6-diaminopimeloyl-D-alanyl-D-alanine + ADP + Phosphate + H+  (cytosol)
   Genes: WP_094551848.1

149. 3-hydroxyacyl-[acyl-carrier-protein] dehydratase (n-C14:1), EC 4.2.1.61
   (R)-3-hydroxy-cis-myristol-7-eoyl-[acyl-carrier protein] <-> trans-3-cis-7-myristoleoyl-[acyl-carrier protein] + H2O  (cytosol)
   Genes: WP_094549053.1

150. myristoyl-lipoteichoic acid synthesis (n=24), linked, N-acetylglucosamine substituted, EC 2.7.8.-
   24 UDP-N-acetylglucosamine + Myristoyllipoteichoic acid (n=24), linked, unsubstituted <-> Myristoyllipoteichoic acid (n=24), linked, N-acetyl-D-glucosamine + 24 UDP  (cytosol)
   Genes: WP_094546458.1 or WP_094549096.1 or WP_242965093.1

151. Cystathionine L-homocysteine-lyase (deaminating), EC 4.4.1.8
   H2O + Cystathionine -> NH3 + Pyruvate + Homocysteine  (cytosol)
   Genes: WP_094550358.1

152. 4-amino-2-methyl-5-phosphomethylpyrimidine synthetase
   H2O + NAD + AIR <-> 4-Amino-5-phosphomethyl-2-methylpyrimidine + NADH + 2 Formate + 4 H+  (cytosol)
   Genes: WP_094549162.1

153. Cobalt-precorrin-2 C(20)-methyltransferase, EC 2.1.1.151
   Cobalt-precorrin 2 + S-Adenosyl-L-methionine + 2 H+ <-> S-Adenosyl-homocysteine + Cobalt-precorrin 3  (cytosol)
   Genes: WP_094551976.1

154. isotetradecanoyl-Diacylglycerol kinase, EC 2.7.1.107
   1,2-Diisotetradecanoyl-sn-glycerol + ATP <-> ADP + 1,2-diisotetradecanoyl-sn-glycerol 3-phosphate  (cytosol)
   Genes: WP_094546872.1

155. isotetradecanoyl-phosphatidate cytidylyltransferase, EC 2.7.7.41
   1,2-diisotetradecanoyl-sn-glycerol 3-phosphate + CTP -> CDP-1,2-diisotetradecanoylglycerol + PPi + H+  (cytosol)
   Genes: WP_094547364.1

156. isotetradecanoyl-lipoteichoic acid synthesis (n=24), linked, N-acetylglucosamine substituted, EC 2.7.8.-
   24 UDP-N-acetylglucosamine + Isotetradecanoyllipoteichoic acid (n=24), linked, unsubstituted <-> Isotetradecanoyllipoteichoic acid (n=24), linked, N-acetyl-D-glucosamine + 24 UDP  (cytosol)
   Genes: WP_094546458.1 or WP_094549096.1 or WP_242965093.1

157. polyphosphate kinase, EC 2.7.4.1
   ATP + PPi + H+ <-> ADP + Triphosphate  (cytosol)
   Genes: WP_094548475.1

158. adenylate kinase (Inorganic triphosphate)
   AMP + Triphosphate <-> ADP + PPi  (cytosol)
   Genes: WP_094548798.1

159. rxn42230_c0, EC 2.5.1.17
   Reduced-Flavoproteins + 2 Cbi(II) + 2 ATP <-> Oxidized-Flavoproteins + 3 H+ + 2 Triphosphate + 2 Adenosyl cobinamide  (cytosol)
   Genes: WP_094547298.1 or WP_094548531.1

160. fatty-acid--CoA ligase (octadecenoate)
   octadecenoate + ATP + CoA -> Octadecenoyl-CoA + PPi + AMP  (cytosol)
   Genes: WP_094548176.1 or WP_094551342.1 or WP_198543750.1

161. Nucleoside triphosphate pyrophosphorylase (dttp), EC 3.6.1.-
   H2O + TTP -> PPi + 2 H+ + dTMP  (cytosol)
   Genes: WP_094549034.1

162. diacylglycerol kinase (n-C14:0), EC 2.7.1.107
   1,2-Diacyl-sn-glycerol ditetradecanoyl + ATP -> ADP + 1,2-ditetradecanoyl-sn-glycerol 3-phosphate  (cytosol)
   Genes: WP_094546872.1

163. (S)-2-Aceto-2-hydroxybutanoate pyruvate-lyase (carboxylating), EC 2.2.1.6
   2-Oxobutyrate + 2-Hydroxyethyl-ThPP <-> TPP + 2-Aceto-2-hydroxybutanoate  (cytosol)
   Genes: WP_094551219.1 and (WP_094548758.1 or WP_094551221.1)

164. 4-(phosphonooxy)threonine:NAD oxidoreductase, EC 1.1.1.262
   NAD + 4-(Phosphonooxy)-threonine -> 3-Amino-2-oxopropyl phosphate + NADH + CO2  (cytosol)
   Genes: WP_094550794.1

165. diacylglycerol kinase (n-C16:1), EC 2.7.1.107
   1,2-Diacyl-sn-glycerol dihexadec-9-enoyl + ATP -> ADP + 1,2-dihexadec-9-enoyl-sn-glycerol 3-phosphate  (cytosol)
   Genes: WP_094546872.1

166. CDP-diacylglycerol synthetase (n-C16:1), EC 2.7.7.41
   1,2-dihexadec-9-enoyl-sn-glycerol 3-phosphate + CTP -> CDP-1,2-dihexadec-9-enoylglycerol + PPi + H+  (cytosol)
   Genes: WP_094547364.1

167. rxn04132
   5-Hydroxyisourate + H2O -> CO2 + H+ + (R)-Allantoin  (cytosol)

168. rxn04133
   H2O + 5-Hydroxyisourate -> Allantoin + CO2 + H+  (cytosol)

169. RXN-13329
   NH3 + Glyoxalate -> H2O + Iminoglycine  (cytosol)

170. O-Succinylbenzoyl-CoA 1,4-dihydroxy-2-naphthoate-lyase, EC 4.1.3.36
   Succinylbenzoyl-CoA -> CoA + 1-4-Dihydroxy-2-naphthoate  (cytosol)

171. TECA4S
   30 UDP-N-acetyl-D-galactosamine + H2O + 30 UDP-glucose -> 30 UDP + 30 H+ + 30 UMP + tcam  (cytosol)

172. stearoyl-UDP-glucosyltransferase (monoglucosyl)
   UDP-glucose + 1,2-Diacyl-sn-glycerol dioctadecanoyl -> Monoglucosyl-1,2 distearoylglycerol + UDP  (cytosol)

173. stearoyl-UDP-glucosyltransferase (diglucosyl)
   UDP-glucose + Monoglucosyl-1,2 distearoylglycerol -> UDP + Diglucosyl-1,2 distearoylglycerol  (cytosol)

174. stearoyl-lipoteichoic acid synthesis (n=24), linked, unsubstituted, EC 2.7.8.12
   24 CDPglycerol + Diglucosyl-1,2 distearoylglycerol -> 24 CMP + 24 H+ + Stearoyllipoteichoic acid (n=24), linked, unsubstituted  (cytosol)

175. stearoyl-lipoteichoic acid synthesis (n=24), linked, N-acetylglucosamine substituted, EC 2.7.8.-
   Stearoyllipoteichoic acid (n=24), linked, unsubstituted + 24 UDP-N-acetylglucosamine <-> Stearoyllipoteichoic acid (n=24), linked, N-acetyl-D-glucosamine + 24 UDP  (cytosol)
   Genes: WP_094546458.1 or WP_094549096.1 or WP_242965093.1

176. stearoyl-lipoteichoic acid synthesis (n=24), linked, glucose substituted, EC 2.4.1.52
   24 UDP-glucose + Stearoyllipoteichoic acid (n=24), linked, unsubstituted <-> Stearoyllipoteichoic acid (n=24), linked, glucose substituted + 24 UDP  (cytosol)
   Genes: WP_094549493.1

177. Adenosine 3',5'-bisphosphate 3'-phosphohydrolase, EC 3.1.3.7
   H2O + Adenosine 3-5-bisphosphate -> Phosphate + AMP  (cytosol)

178. CDP-glycerol:poly(glycerophosphate) glycerophosphotransferase, EC 2.7.8.12
   45 CDPglycerol + N-Acetyl-beta-D-mannosaminyl-1,4-N-acetyl-D- glucosaminyldiphosphoundecaprenol -> 45 CMP + 45 H+ + Prenol-45n teichoic acid  (cytosol)

179. Poly(glycerol-phosphate) alpha-glucosyltransferase, EC 2.4.1.52
   Prenol-45n teichoic acid + 45 UDP-glucose <-> Prenol-45n teichoic acid-glucose substituted + 45 UDP  (cytosol)
   Genes: WP_094549493.1

180. riboflavin synthase alpha chain
   5-Amino-6--5-phosphoribitylaminouracil + 4--1-D-Ribitylamino-5-aminouracil -> Phosphate + 2 6-7-Dimethyl-8--1-D-ribityllumazine  (cytosol)

181. uridine phosphorylase
   Phosphate + Deoxyuridine -> Uracil + Ribose 1-phosphate  (cytosol)

182. rxn47493_c0
   NH3 + phosphoribulosylformimino-AICAR-phosphate -> H2O + H+ + D-erythro-imidazol-glycerol-phosphate + AICAR  (cytosol)

183. biotin-carboxyl-carrier-protein:carbon-dioxide ligase (ADP-forming), EC 6.3.4.14
   H2CO3 + Holo-[carboxylase] + ATP -> Carboxybiotin-carboxyl-carrier protein + ADP + Phosphate + H+  (cytosol)
   Genes: WP_094550977.1

184. Acetyl-CoA:carbon-dioxide ligase (ADP-forming), EC 6.4.1.2
   Acetyl-CoA + Carboxybiotin-carboxyl-carrier protein -> Malonyl-CoA + Holo-[carboxylase]  (cytosol)
   Genes: (WP_094552078.1 or WP_094546638.1) and (WP_094552078.1 or WP_094546638.1)

185. quinone reductase, EC 1.6.5.2, 1.6.5.3
   2-Demethylmenaquinone 8 + NADH + H+ -> 2-Demethylmenaquinol 8 + NAD  (cytosol)
   Genes: WP_094550450.1 or WP_242965234.1

186. fumarate reductase, EC 1.3.99.1
   Fumarate + 2-Demethylmenaquinol 8 -> Succinate + 2-Demethylmenaquinone 8  (cytosol)